Carbon metabolism - Pyrodictium delaneyi
KEGG pathway pdl01200
Organism: Pyrodictium delaneyi (Prokaryotes > Archaea > Thermoproteota > Pyrodictium)
Derived from the reference map by orthology, which does not show that the pathway is active here.
Class: Pathway map

Carbon metabolism is the most basic aspect of life. This map presents an overall view of central carbon metabolism, where the number of carbons is shown for each compound denoted by a circle, excluding a cofactor (CoA, CoM, THF, or THMPT) that is replaced by an asterisk. The map contains carbon utilization pathways of glycolysis (map00010), pentose phosphate pathway (map00030), and citrate cycle (map00020), and six known carbon fixation pathways (map00710 and map00720) as well as some pathways of methane metabolism (map00680). The six carbon fixation pathways are: (1) reductive pentose phosphate cycle (Calvin cycle) in plants and cyanobacteria that perform oxygenic photosynthesis, (2) reductive citrate cycle in photosynthetic green sulfur bacteria and some chemolithoautotrophs, (3) 3-hydroxypropionate bi-cycle in photosynthetic green nonsulfur bacteria, two variants of 4-hydroxybutyrate pathways in Crenarchaeota called (4) hydroxypropionate-hydroxybutyrate cycle and (5) dicarboxylate-hydroxybutyrate cycle, and (6) reductive acetyl-CoA pathway in methanogenic bacteria.

## Glycolysis, core module involving three-carbon compounds (module M00002, complete in this genome)
(1) Glycerone phosphate <=> D-Glyceraldehyde 3-phosphate. D-Glyceraldehyde 3-phosphate <=> Glycerone phosphate (R01015, EC 5.3.1.1). Catalysed by triosephosphate isomerase (TIM): Pyrde_0049.
(2) D-Glyceraldehyde 3-phosphate <=> 3-Phospho-D-glyceroyl phosphate. D-Glyceraldehyde 3-phosphate + Orthophosphate + NAD+ <=> 3-Phospho-D-glyceroyl phosphate + NADH + H+ (R01061, EC 1.2.1.59). Catalysed by glyceraldehyde-3-phosphate dehydrogenase (NAD(P)+) (phosphorylating): Pyrde_1673. Alternatively: D-Glyceraldehyde 3-phosphate + Orthophosphate + NADP+ <=> 3-Phospho-D-glyceroyl phosphate + NADPH + H+ (R01063, EC 1.2.1.59). Catalysed by glyceraldehyde-3-phosphate dehydrogenase (NAD(P)+) (phosphorylating): Pyrde_1673.
(3) 3-Phospho-D-glyceroyl phosphate <=> 3-Phospho-D-glycerate. ATP + 3-Phospho-D-glycerate <=> ADP + 3-Phospho-D-glyceroyl phosphate (R01512, EC 2.7.2.3). Catalysed by phosphoglycerate kinase: Pyrde_1674.
- Alternative to steps 2-3: D-Glyceraldehyde 3-phosphate => 3-Phospho-D-glycerate. D-Glyceraldehyde 3-phosphate + H2O + 2 Oxidized ferredoxin <=> 3-Phospho-D-glycerate + 2 H+ + 2 Reduced ferredoxin (R07159, EC 1.2.7.6). Catalysed by glyceraldehyde-3-phosphate dehydrogenase (ferredoxin): Pyrde_0538.
(4) 3-Phospho-D-glycerate <=> 2-Phospho-D-glycerate. 2-Phospho-D-glycerate <=> 3-Phospho-D-glycerate (R01518, EC 5.4.2.12). Catalysed by 2,3-bisphosphoglycerate-independent phosphoglycerate mutase: Pyrde_1131.
(5) 2-Phospho-D-glycerate <=> Phosphoenolpyruvate. 2-Phospho-D-glycerate <=> Phosphoenolpyruvate + H2O (R00658, EC 4.2.1.11). Catalysed by enolase 1/2/3: Pyrde_1645.
(6) Phosphoenolpyruvate => Pyruvate. ATP + Pyruvate <=> ADP + Phosphoenolpyruvate (R00200, EC 2.7.1.40). Catalysed by pyruvate kinase: Pyrde_1716.

## Glycine cleavage system (module M00621, complete in this genome)
(1) Glycine + Lipoylprotein <=> [Protein]-S8-aminomethyldihydrolipoyllysine + CO2 (R03425, EC 1.4.4.2). Catalysed by glycine cleavage system P protein (glycine dehydrogenase) subunit 1: Pyrde_1179; glycine cleavage system P protein (glycine dehydrogenase) subunit 2: Pyrde_1178.
(2) [Protein]-S8-aminomethyldihydrolipoyllysine + Tetrahydrofolate <=> Dihydrolipoylprotein + 5,10-Methylenetetrahydrofolate + Ammonia (R04125, EC 2.1.2.10). Catalysed by glycine cleavage system T protein (aminomethyltransferase): Pyrde_1561.
(3) Dihydrolipoylprotein => Lipoylprotein. Dihydrolipoylprotein + NAD+ <=> Lipoylprotein + NADH + H+ (R03815, EC 1.8.1.4). Catalysed by dihydrolipoyl dehydrogenase: Pyrde_0940.
(4) From the substrate of step 2: Glycine + Tetrahydrofolate => Ammonia + 5,10-Methylenetetrahydrofolate. Glycine + Tetrahydrofolate + NAD+ <=> 5,10-Methylenetetrahydrofolate + Ammonia + CO2 + NADH + H+ (R01221, EC 1.4.1.27). Catalysed by glycine cleavage system P protein (glycine dehydrogenase) subunit 1: Pyrde_1179; glycine cleavage system P protein (glycine dehydrogenase) subunit 2: Pyrde_1178; dihydrolipoyl dehydrogenase: Pyrde_0940; glycine cleavage system T protein (aminomethyltransferase): Pyrde_1561; glycine cleavage system H protein: Pyrde_1470.

## Pentose phosphate pathway, archaea, fructose-6P => ribose-5P (module M00580, complete in this genome)
(1) D-Fructose 6-phosphate <=> D-arabino-Hex-3-ulose 6-phosphate. D-arabino-Hex-3-ulose 6-phosphate <=> D-Fructose 6-phosphate (R05339, EC 5.3.1.27). Catalysed by 6-phospho-3-hexuloisomerase: Pyrde_1086; 3-hexulose-6-phosphate synthase / 6-phospho-3-hexuloisomerase: Pyrde_0680.
(2) D-arabino-Hex-3-ulose 6-phosphate <=> D-Ribulose 5-phosphate. D-Ribulose 5-phosphate + Formaldehyde <=> D-arabino-Hex-3-ulose 6-phosphate (R05338, EC 4.1.2.43). Catalysed by 3-hexulose-6-phosphate synthase / 6-phospho-3-hexuloisomerase: Pyrde_0680.
(3) D-Ribulose 5-phosphate <=> D-Ribose 5-phosphate. D-Ribose 5-phosphate <=> D-Ribulose 5-phosphate (R01056, EC 5.3.1.6). Catalysed by ribose 5-phosphate isomerase A: Pyrde_0985.

## Glycolysis (Embden-Meyerhof pathway), glucose => pyruvate (module M00001, partly present)
(1) alpha-D-Glucose => alpha-D-Glucose 6-phosphate. Reaction R01786 or R02189 or R09085. No gene is listed for this step.
(2) alpha-D-Glucose 6-phosphate <=> D-Fructose 6-phosphate (R13199, EC 5.3.1.9). Catalysed by glucose/mannose-6-phosphate isomerase: Pyrde_0899.
(3) D-Fructose 6-phosphate => D-Fructose 1,6-bisphosphate. Reaction R00756 or R05805. No gene is listed for this step.
(4) D-Fructose 1,6-bisphosphate <=> Glycerone phosphate + D-Glyceraldehyde 3-phosphate (R01068, EC 4.1.2.13). Catalysed by fructose 1,6-bisphosphate aldolase/phosphatase: Pyrde_0050.
(5) Glycerone phosphate <=> D-Glyceraldehyde 3-phosphate. Reaction R01015 (Pyrde_0049), as in step 1 of module M00002.
(6) D-Glyceraldehyde 3-phosphate <=> 3-Phospho-D-glyceroyl phosphate. Reaction R01061 (Pyrde_1673), as in step 2 of module M00002. Alternatively: Reaction R01063 (Pyrde_1673), as in step 2 of module M00002.
(7) 3-Phospho-D-glyceroyl phosphate <=> 3-Phospho-D-glycerate. Reaction R01512 (Pyrde_1674), as in step 3 of module M00002.
- Alternative to steps 6-7: D-Glyceraldehyde 3-phosphate => 3-Phospho-D-glycerate. Reaction R07159 (Pyrde_0538), as in the alternative to steps 2-3 of module M00002.
(8) 3-Phospho-D-glycerate <=> 2-Phospho-D-glycerate. Reaction R01518 (Pyrde_1131), as in step 4 of module M00002.
(9) 2-Phospho-D-glycerate <=> Phosphoenolpyruvate. Reaction R00658 (Pyrde_1645), as in step 5 of module M00002.
(10) Phosphoenolpyruvate => Pyruvate. Reaction R00200 (Pyrde_1716), as in step 6 of module M00002.

## Reductive pentose phosphate cycle (Calvin cycle) (module M00165, partly present)
(1) CO2 + D-Ribulose 1,5-bisphosphate => 3-Phospho-D-glycerate. D-Ribulose 1,5-bisphosphate + CO2 + H2O <=> 2 3-Phospho-D-glycerate (R00024, EC 4.1.1.39). Catalysed by ribulose-bisphosphate carboxylase large chain: Pyrde_1506.
(2) 3-Phospho-D-glycerate <=> 3-Phospho-D-glyceroyl phosphate. Reaction R01512 (Pyrde_1674), as in step 3 of module M00002.
(3) 3-Phospho-D-glyceroyl phosphate <=> D-Glyceraldehyde 3-phosphate. Reaction R01061 (Pyrde_1673), as in step 2 of module M00002. Alternatively: Reaction R01063 (Pyrde_1673), as in step 2 of module M00002.
(4) D-Glyceraldehyde 3-phosphate <=> Glycerone phosphate. Reaction R01015 (Pyrde_0049), as in step 1 of module M00002.
(5) D-Glyceraldehyde 3-phosphate + Glycerone phosphate <=> D-Fructose 1,6-bisphosphate. Reaction R01068 (Pyrde_0050), as in step 4 of module M00001.
(6) D-Fructose 1,6-bisphosphate => D-Fructose 6-phosphate. D-Fructose 1,6-bisphosphate + H2O <=> D-Fructose 6-phosphate + Orthophosphate (R00762, EC 3.1.3.11). Catalysed by fructose 1,6-bisphosphate aldolase/phosphatase: Pyrde_0050.
(7) D-Fructose 6-phosphate + D-Glyceraldehyde 3-phosphate <=> D-Erythrose 4-phosphate + D-Xylulose 5-phosphate (R01067, EC 2.2.1.1). Catalysed by transketolase: Pyrde_0944, Pyrde_0945.
(8) D-Erythrose 4-phosphate + Glycerone phosphate => Sedoheptulose 1,7-bisphosphate. Reaction R01829. No gene is listed for this step.
(9) From the product of step 7: D-Erythrose 4-phosphate + D-Fructose 6-phosphate <=> Sedoheptulose 7-phosphate + D-Glyceraldehyde 3-phosphate. Reaction R08575. No gene is listed for this step.
(10) From the product of step 8: Sedoheptulose 1,7-bisphosphate => Sedoheptulose 7-phosphate. Reaction R01845. No gene is listed for this step.
(11) Sedoheptulose 7-phosphate + D-Glyceraldehyde 3-phosphate <=> D-Ribose 5-phosphate + D-Xylulose 5-phosphate (R01641, EC 2.2.1.1). Catalysed by transketolase: Pyrde_0944, Pyrde_0945.
(12) D-Ribose 5-phosphate <=> D-Ribulose 5-phosphate. Reaction R01056 (Pyrde_0985), as in step 3 of module M00580.
(13) From the product of step 11: D-Xylulose 5-phosphate <=> D-Ribulose 5-phosphate. Reaction R01529. No gene is listed for this step.
(14) D-Ribulose 5-phosphate => D-Ribulose 1,5-bisphosphate. Reaction R01523. No gene is listed for this step.

## Dicarboxylate-hydroxybutyrate cycle (module M00374, partly present)
(1) Acetyl-CoA <=> Pyruvate. 2 Reduced ferredoxin + Acetyl-CoA + CO2 + 2 H+ <=> 2 Oxidized ferredoxin + Pyruvate + CoA (R01196, EC 1.2.7.1, 1.2.7.11). Catalysed by pyruvate ferredoxin oxidoreductase alpha subunit: Pyrde_0268, Pyrde_1448; pyruvate ferredoxin oxidoreductase beta subunit: Pyrde_0267, Pyrde_1449; pyruvate ferredoxin oxidoreductase delta subunit: Pyrde_0269, Pyrde_1447; pyruvate ferredoxin oxidoreductase gamma subunit: Pyrde_0270, Pyrde_1446; 2-oxoglutarate/2-oxoacid ferredoxin oxidoreductase subunit alpha: Pyrde_1713; 2-oxoglutarate/2-oxoacid ferredoxin oxidoreductase subunit beta: Pyrde_1714.
(2) Pyruvate => Phosphoenolpyruvate. ATP + Pyruvate + H2O <=> AMP + Phosphoenolpyruvate + Orthophosphate (R00199, EC 2.7.9.2). Catalysed by pyruvate, water dikinase: Pyrde_1059.
(3) Phosphoenolpyruvate => Oxaloacetate. Orthophosphate + Oxaloacetate <=> H2O + Phosphoenolpyruvate + CO2 (R00345, EC 4.1.1.31). Catalysed by phosphoenolpyruvate carboxylase: Pyrde_0019.
(4) Oxaloacetate <=> (S)-Malate. Reaction R00342. No gene is listed for this step.
(5) (S)-Malate <=> Fumarate. (S)-Malate <=> Fumarate + H2O (R01082, EC 4.2.1.2). Catalysed by fumarate hydratase subunit alpha: Pyrde_1915; fumarate hydratase subunit beta: Pyrde_1916.
(6) Fumarate <=> Succinate. Quinone + Succinate <=> Hydroquinone + Fumarate (R02164, EC 1.3.5.1). Catalysed by succinate dehydrogenase flavoprotein subunit: Pyrde_1917; succinate dehydrogenase iron-sulfur subunit: Pyrde_1920; succinate dehydrogenase cytochrome b subunit: Pyrde_1918; succinate dehydrogenase membrane anchor subunit: Pyrde_1919.
(7) Succinate <=> Succinyl-CoA. ATP + Succinate + CoA <=> ADP + Orthophosphate + Succinyl-CoA (R00405, EC 6.2.1.5). Catalysed by succinyl-CoA synthetase alpha subunit: Pyrde_0793; succinyl-CoA synthetase beta subunit: Pyrde_0794.
(8) Succinyl-CoA => Succinate semialdehyde. Reaction R09280. No gene is listed for this step.
(9) Succinate semialdehyde <=> 4-Hydroxybutanoic acid. Reaction R09281. No gene is listed for this step.
(10) 4-Hydroxybutanoic acid => 4-Hydroxybutyryl-CoA. Reaction R09279. No gene is listed for this step.
(11) 4-Hydroxybutyryl-CoA <=> Crotonoyl-CoA. Reaction R10782. No gene is listed for this step.
(12) Crotonoyl-CoA <=> (S)-3-Hydroxybutanoyl-CoA. (S)-3-Hydroxybutanoyl-CoA <=> Crotonoyl-CoA + H2O (R03026, EC 4.2.1.17). Catalysed by enoyl-CoA hydratase / 3-hydroxyacyl-CoA dehydrogenase: Pyrde_0423.
(13) (S)-3-Hydroxybutanoyl-CoA <=> Acetoacetyl-CoA. (S)-3-Hydroxybutanoyl-CoA + NAD+ <=> Acetoacetyl-CoA + NADH + H+ (R01975, EC 1.1.1.35). Catalysed by enoyl-CoA hydratase / 3-hydroxyacyl-CoA dehydrogenase: Pyrde_0423.
(14) Acetoacetyl-CoA <=> Acetyl-CoA. 2 Acetyl-CoA <=> CoA + Acetoacetyl-CoA (R00238, EC 2.3.1.9). Catalysed by acetyl-CoA C-acetyltransferase: Pyrde_0240, Pyrde_0426.

## Citrate cycle (TCA cycle, Krebs cycle) (module M00009, partly present)
(1) Acetyl-CoA + Oxaloacetate <=> Citrate. Citrate + CoA <=> Acetyl-CoA + H2O + Oxaloacetate (R00351, EC 2.3.3.3). Catalysed by citrate (Re)-synthase: Pyrde_1539.
(2) Citrate => Isocitrate. Reaction R01325 then R01900 or R01324. No gene is listed for this step.
(3) Isocitrate <=> 2-Oxoglutarate. Isocitrate + NAD+ <=> 2-Oxoglutarate + CO2 + NADH + H+ (R00709, EC 1.1.1.41). Catalysed by isocitrate dehydrogenase (NAD+): Pyrde_1536.
(4) 2-Oxoglutarate + Enzyme N6-(lipoyl)lysine => [Dihydrolipoyllysine-residue succinyltransferase] S-succinyldihydrolipoyllysine. Reaction R00621 then R03316 or R01700. No gene is listed for this step.
(5) [Dihydrolipoyllysine-residue succinyltransferase] S-succinyldihydrolipoyllysine => Succinyl-CoA + Enzyme N6-(dihydrolipoyl)lysine. Reaction R02570. No gene is listed for this step.
(6) Enzyme N6-(dihydrolipoyl)lysine => Enzyme N6-(lipoyl)lysine. Enzyme N6-(dihydrolipoyl)lysine + NAD+ <=> Enzyme N6-(lipoyl)lysine + NADH + H+ (R07618, EC 1.8.1.4). Catalysed by dihydrolipoyl dehydrogenase: Pyrde_0940.
- Alternative to steps 4-5: 2-Oxoglutarate <=> Succinyl-CoA. 2 Reduced ferredoxin + Succinyl-CoA + CO2 + 2 H+ <=> 2 Oxidized ferredoxin + 2-Oxoglutarate + CoA (R01197, EC 1.2.7.11, 1.2.7.3). Catalysed by 2-oxoglutarate/2-oxoacid ferredoxin oxidoreductase subunit alpha: Pyrde_1713; 2-oxoglutarate/2-oxoacid ferredoxin oxidoreductase subunit beta: Pyrde_1714.
(7) Succinyl-CoA <=> Succinate. Reaction R00405 (Pyrde_0793, Pyrde_0794), as in step 7 of module M00374.
(8) Succinate <=> Fumarate. Reaction R02164 (Pyrde_1917, Pyrde_1920, Pyrde_1918, Pyrde_1919), as in step 6 of module M00374.
(9) Fumarate <=> (S)-Malate. Reaction R01082 (Pyrde_1915, Pyrde_1916), as in step 5 of module M00374.
(10) (S)-Malate => Oxaloacetate. Reaction R00342 or R00361. No gene is listed for this step.

## Serine biosynthesis, glycerate-3P => serine (module M00020, partly present)
(1) 3-Phospho-D-glycerate => 3-Phosphonooxypyruvate. 3-Phospho-D-glycerate + NAD+ <=> 3-Phosphonooxypyruvate + NADH + H+ (R01513, EC 1.1.1.95). Catalysed by D-3-phosphoglycerate dehydrogenase / 2-oxoglutarate reductase: Pyrde_1546.
(2) 3-Phosphonooxypyruvate => O-Phospho-L-serine. Reaction R04173. No gene is listed for this step.
(3) O-Phospho-L-serine => L-Serine. O-Phospho-L-serine + H2O <=> L-Serine + Orthophosphate (R00582, EC 3.1.3.3). Catalysed by phosphoserine phosphatase: Pyrde_0173.

## Further reactions
- Acetyl-CoA => Malonyl-CoA. ATP + Acetyl-CoA + HCO3- <=> ADP + Orthophosphate + Malonyl-CoA (R00742, EC 6.4.1.2). Catalysed by acetyl-CoA carboxylase, biotin carboxylase subunit: Pyrde_1237.
- D-Ribulose 1,5-bisphosphate => 2-Phosphoglycolate + 3-Phospho-D-glycerate. D-Ribulose 1,5-bisphosphate + Oxygen <=> 3-Phospho-D-glycerate + 2-Phosphoglycolate (R03140, EC 4.1.1.39). Catalysed by ribulose-bisphosphate carboxylase large chain: Pyrde_1506.
- Glycine => L-Serine. 5,10-Methylenetetrahydrofolate + Glycine + H2O <=> Tetrahydrofolate + L-Serine (R00945, EC 2.1.2.1). Catalysed by glycine hydroxymethyltransferase: Pyrde_1073.
- D-Glycerate => 2-Phospho-D-glycerate. D-Glycerate + ATP <=> 2-Phospho-D-glycerate + ADP (R08572, EC 2.7.1.165). Catalysed by glycerate 2-kinase: Pyrde_0332.
- (S)-Malate <=> Pyruvate. (S)-Malate + NAD+ <=> Pyruvate + CO2 + NADH + H+ (R00214, EC 1.1.1.38). Catalysed by malate dehydrogenase (oxaloacetate-decarboxylating): Pyrde_1925.
- Coenzyme M 7-mercaptoheptanoylthreonine-phosphate heterodisulfide => Coenzyme B + Coenzyme M. Coenzyme B + Coenzyme M + 2 Reduced ferredoxin + 2 H+ <=> Coenzyme M 7-mercaptoheptanoylthreonine-phosphate heterodisulfide + 2 Oxidized ferredoxin + 2 Hydrogen (R11943, EC 1.8.98.5). Catalysed by F420-non-reducing hydrogenase large subunit: Pyrde_1299; F420-non-reducing hydrogenase small subunit: Pyrde_1298.
- Acetate => Acetyl-CoA. ATP + Acetate + CoA <=> AMP + Diphosphate + Acetyl-CoA (R00235, EC 6.2.1.1). Catalysed by acetyl-CoA synthetase: Pyrde_0366.
- O-Acetyl-L-serine + Hydrogen sulfide => L-Cysteine. O-Acetyl-L-serine + Hydrogen sulfide <=> L-Cysteine + Acetate (R00897, EC 2.5.1.47). Catalysed by cysteine synthase: Pyrde_0662.
- D-Ribose 5-phosphate <=> 5-Phospho-alpha-D-ribose 1-diphosphate. ATP + D-Ribose 5-phosphate <=> AMP + 5-Phospho-alpha-D-ribose 1-diphosphate (R01049, EC 2.7.6.1). Catalysed by ribose-phosphate pyrophosphokinase: Pyrde_0280.
- 2-Oxoglutarate <=> L-Glutamate. L-Glutamate + NADP+ + H2O <=> 2-Oxoglutarate + Ammonia + NADPH + H+ (R00248, EC 1.4.1.3). Catalysed by glutamate dehydrogenase (NAD(P)+): Pyrde_1598.
- D-Glyceraldehyde => D-Glycerate. D-Glyceraldehyde + H2O + Oxidized ferredoxin <=> D-Glycerate + H+ + Reduced ferredoxin (R08571, EC 1.2.7.5). Catalysed by aldehyde:ferredoxin oxidoreductase: Pyrde_0326, Pyrde_1440, Pyrde_1747.
- Pyruvate => Acetyl-CoA. Pyruvate + CoA + NAD+ <=> Acetyl-CoA + CO2 + NADH + H+ (R00209, EC 1.2.1.104). Catalysed by dihydrolipoyl dehydrogenase: Pyrde_0940.
- 2-Oxoglutarate => Succinyl-CoA. 2-Oxoglutarate + CoA + NAD+ <=> Succinyl-CoA + CO2 + NADH + H+ (R08549, EC 1.2.1.105). Catalysed by dihydrolipoyl dehydrogenase: Pyrde_0940.
- alpha-D-Glucose 6-phosphate <=> beta-D-Fructose 6-phosphate (R02740, EC 5.3.1.9). Catalysed by glucose/mannose-6-phosphate isomerase: Pyrde_0899.
- Ammonia => Carbamoyl phosphate. ATP + Ammonia + HCO3- <=> ADP + Carbamoyl phosphate + H2O (R00150, EC 2.7.2.2). Catalysed by carbamate kinase: Pyrde_1827.
- Formate => CO2. Formate + NAD+ <=> H+ + CO2 + NADH (R00519, EC 1.17.1.9). Catalysed by formate dehydrogenase major subunit: Pyrde_1511; formate dehydrogenase iron-sulfur subunit: Pyrde_1512; formate dehydrogenase subunit gamma: Pyrde_1513.

## Modules complete in this genome
- Glycolysis, core module involving three-carbon compounds (M00002)
- PRPP biosynthesis, ribose-5P => PRPP (M00005)
- Glycine cleavage system (M00621)
- Pentose phosphate pathway, archaea, fructose-6P => ribose-5P (M00580)
- Pyruvate oxidation, pyruvate => acetyl-CoA (M00307)
